SQUALENE AND CHOLESTEROL SYNTHESIS in an organism or community that the file does not name
Subsystem of reduced_model_S20 (LewisLabUCSD/iCHO3K), a genome-scale metabolic model of an organism or community that the file does not name. It holds 5 reactions and 5 genes.

1. Desmosterol Reductase (DSREDUCr)
   H+ + NADPH + desmosterol; 3beta-cholesta-5,24-dien-3-ol -> NADP+ + chsterol c  (endoplasmic reticulum)
   Genes: Dhcr24

2. Hydroxymethylglutaryl CoA reductase (ir) in cytosol (HMGCOARc)
   2 H+ + 2 NADPH + hydroxymethylglutaryl coa c27h39n7o20p3s <-> 2 NADP+ + CoA + (r)-mevalonate; 3,5-dihydroxy-3-methylvaleric acid  (cytosol)
   Genes: Hmgcr

3. mevalonate kinase (atp) cytosol (MEVK1c)
   atp c10h12n5o13p3 + (r)-mevalonate; 3,5-dihydroxy-3-methylvaleric acid -> H+ + adp c10h12n5o10p2 + r 5 phosphomevalonate c6h10o7p  (cytosol)
   Genes: Mvk

4. phosphomevalonate kinase, cytosol (PMEVKc)
   atp c10h12n5o13p3 + r 5 phosphomevalonate c6h10o7p -> adp c10h12n5o10p2 + r 5 diphosphomevalonate c6h10o10p2  (cytosol)
   Genes: Pmvk

5. diphosphomevalonate decarboxylase, cytosol (DPMVDc)
   atp c10h12n5o13p3 + r 5 diphosphomevalonate c6h10o10p2 -> co2 + phosphate + adp c10h12n5o10p2 + isopentenyl diphosphate  (cytosol)
   Genes: Mvd

Genes: Mvd, Dhcr24, Hmgcr, Mvk, Pmvk